One subsystem of halo_metacycmodel_50 (Halo-GEM), a genome-scale metabolic model of an organism that the file does not name: 3 reactions and 3 genes.

1. cysteine desulfurase;L-cysteine:[protein cysteine] sulfurtransferase
   L-cysteine + -Cys- → L-alanine + C15812  (system)
   Genes: g2613

2. 1-deoxy-D-xylulose-5-phosphate synthase;1-deoxy-D-xylulose 5-phosphate synthase;1-deoxyxylulose-5-phosphate synthase, EC 2.2.1.7
   D-glyceraldehyde 3-phosphate + H+ + pyruvate → CO2 + 1-deoxy-D-xylulose 5-phosphate  (system)
   Genes: g1736

3. glycine oxidase
   glycine + oxygen → 2-iminoacetate + hydrogen peroxide + H+  (system)
   Genes: g1293
   Evidence: PMID 11744710, 9827558

Subsystem: thiazole biosynthesis II (aerobic bacteria)